One subsystem of Path2Models BMID000000140987, a genome-scale metabolic model of Staphylococcus aureus subsp. aureus VC40: 14 reactions and 21 genes.
The model assigns no subsystems; reactions are grouped by the KEGG pathway of their KEGG reaction, so a group may be only a fragment of its pathway. Arrows are two-way because the pipeline did not curate directions.

1. acetyl-CoA:acetoacetyl-CoA C-acetyltransferase (thioester-hydrolysing, carboxymethyl-forming), EC 2.3.3.10, 4.1.3.5
   H(+) + CoA + (3S)-3-hydroxy-3-methylglutaryl-CoA(5-) ⇌ acetoacetyl-CoA(4-) + H2O + acetyl-CoA(4-)  (intracellular)
   Genes: SAVC_11610

2. (S)-3-Hydroxybutanoyl-CoA:NAD+ oxidoreductase, EC 1.1.1.157, 1.1.1.211, 1.1.1.35
   H(+) + NADH(2-) + acetoacetyl-CoA(4-) ⇌ (S)-3-hydroxybutanoyl-CoA(4-) + NAD(+)  (intracellular)
   Genes: SAVC_00900

3. (S)-3-Hydroxybutanoyl-CoA:NADP+ oxidoreductase, EC 1.1.1.157, 1.1.1.35
   H(+) + acetoacetyl-CoA(4-) + NADPH ⇌ (S)-3-hydroxybutanoyl-CoA(4-) + NADP(+)  (intracellular)
   Genes: SAVC_00900

4. butanal:NAD+ oxidoreductase (CoA-acylating), EC 1.2.1.10, 1.2.1.57
   H(+) + NADH(2-) + butanoyl-CoA ⇌ butanal + CoA + NAD(+)  (intracellular)
   Genes: SAVC_00510

5. (R,R)-Butane-2,3-diol:NAD+ oxidoreductase, EC 1.1.1.4
   H(+) + NADH(2-) + (R)-acetoin ⇌ (R,R)-butane-2,3-diol + NAD(+)  (intracellular)
   Genes: SAVC_00375

6. (R)-Acetoin:NAD+ oxidoreductase, EC 1.1.1.303, 1.1.1.4, 1.1.1.5
   H(+) + NADH(2-) + butane-2,3-dione ⇌ (R)-acetoin + NAD(+)  (intracellular)
   Genes: SAVC_00375

7. 2-Acetolactate carboxy-lyase, EC 4.1.1.5
   H(+) + 2-acetyllactate ⇌ CO(2) + (R)-acetoin  (intracellular)
   Genes: SAVC_09920 or SAVC_11875

8. pyruvate:pyruvate acetaldehydetransferase (decarboxylating), EC 2.2.1.6, 4.1.3.18
   H(+) + 2 pyruvate ⇌ CO(2) + 2-acetyllactate  (intracellular)
   Genes: SAVC_09150 or SAVC_09155 or SAVC_09925

9. pyruvate:ferredoxin 2-oxidoreductase (CoA-acetylating), EC 1.2.7.-, 1.2.7.1
   H(+) + CO(2) + reduced ferredoxin + acetyl-CoA(4-) ⇌ CoA + oxidized ferredoxin + pyruvate  (intracellular)
   Genes: SAVC_00865 or SAVC_04625 or SAVC_04630 or SAVC_04635 or SAVC_04640 or SAVC_06840

10. Acetyl-CoA:formate C-acetyltransferase, EC 1.97.1.4, 2.3.1.54
   CoA + pyruvate ⇌ acetyl-CoA(4-) + formate  (intracellular)
   Genes: SAVC_00865 or SAVC_04625 or SAVC_04630 or SAVC_04635 or SAVC_04640 or SAVC_06840

11. Acetyl-CoA:acetyl-CoA C-acetyltransferase, EC 2.3.1.16, 2.3.1.9
   CoA + acetoacetyl-CoA(4-) ⇌ 2 acetyl-CoA(4-)  (intracellular)
   Genes: SAVC_01520 or SAVC_02465

12. 4-aminobutyrate transaminase (pyruvate dependent), EC 2.6.1.-, 2.6.1.96
   4-oxobutanoate + L-alanine zwitterion ⇌ 4-aminobutanoate + pyruvate  (intracellular)
   Genes: SAVC_11890

13. 4-aminobutanoate:2-oxoglutarate aminotransferase, EC 2.6.1.19
   4-oxobutanoate + L-glutamate ⇌ 4-aminobutanoate + 2-oxoglutarate  (intracellular)
   Genes: SAVC_11890

14. Succinate:ubiquinone oxidoreductase, EC 1.3.5.1
   succinate(2-) + Ubiquinone ⇌ Ubiquinol + fumarate(2-)  (intracellular)
   Genes: SAVC_04900 or SAVC_04905 or SAVC_04910

Subsystem: Butanoate metabolism